beta-Lactam resistance - Chlamydia trachomatis G/9768
KEGG pathway ctw01501
Organism: Chlamydia trachomatis G/9768 (Prokaryotes > Bacteria > Chlamydiota > Chlamydia)
The steps and any description are KEGG's general ones. This genome's genes are matched to them by orthology.
Class: Human Diseases > Drug resistance: antimicrobial

Interactions and regulation (reference wiring, genes placed by orthology):
- beta-Lactam antibiotics inhibits G9768_01385 [ftsI].
- beta-Lactam antibiotics indirectly activates G9768_01020 [oppA] group (G9768_01020 [oppA], G9768_01025 [oppB], G9768_01030 [oppC], G9768_01040 [oppD], G9768_01035 [oppF]).

Genes:
- G9768_01020: oligopeptide transport system binding protein [K15580]
- G9768_01025: oligopeptide permease [K15581]
- G9768_01030: oligopeptide transport system membrane permease [K15582]
- G9768_01040: oligopeptide transport system ATP-binding protein [K15583]
- G9768_01035: oligopeptide transport ATPase [K10823]
- G9768_01385: penicillin-binding protein [K03587; EC 3.4.16.4]
